Cysteine and methionine metabolism in Lactobacillus acetotolerans
Subsystem of Lactobacillus acetotolerans strain BM-LA14527 (Tjmoutinho/Lactobacillus), a genome-scale metabolic model of Lactobacillus acetotolerans. It holds 5 reactions and 8 genes.
The model file names no subsystems; reactions are grouped by the subsystem or pathway that their identifiers have in BiGG, VMH, KEGG or MetaCyc, so a group may be only a fragment of its pathway.

1. Methylthioadenosine methylthioribohydrolase, EC 3.2.2.16, 3.2.2.9
   H2O + 5-Methylthioadenosine <-> Adenine + 5-Methylthio-D-ribose  (cytosol)
   Genes: 1600_._6_._peg_._32 and 1600_._6_._peg_._32

2. S-Adenosyl-L-homocysteine homocysteinylribohydrolase, EC 3.2.2.9
   H2O + S-Adenosyl-homocysteine <-> Adenine + S-Ribosylhomocysteine  (cytosol)
   Genes: 1600_._6_._peg_._32 and 1600_._6_._peg_._32

3. ATP:S5-methyl-5-thio-D-ribose 1-phosphotransferase, EC 2.7.1.100
   ATP + 5-Methylthio-D-ribose <-> ADP + H+ + methylthioribose-1-phosphate  (cytosol)
   Genes: 1600_._6_._peg_._632

4. ATP:L-methionine S-adenosyltransferase, EC 2.5.1.6
   H2O + ATP + L-Methionine -> Phosphate + PPi + S-Adenosyl-L-methionine + H+  (cytosol)
   Genes: 1600_._6_._peg_._1386

5. 3-Mercaptolactate:NAD+ oxidoreductase, EC 1.1.1.27
   NAD + 3-Mercaptolactate <-> NADH + H+ + Mercaptopyruvate  (cytosol)
   Genes: 1600_._6_._peg_._1089 or 1600_._6_._peg_._134 or 1600_._6_._peg_._1419 or 1600_._6_._peg_._266 or 1600_._6_._peg_._267